Pyruvate metabolism in Ruminiclostridium nov ERR2221177
Subsystem of AGORA2 Ruminiclostridium nov ERR2221177, a genome-scale metabolic model of Ruminiclostridium nov ERR2221177, version 2.01. It holds 18 reactions and 18 genes.

1. aldehyde dehydrogenase (aminoacetaldehyde, nad[c]) (AACGLYDH), EC 1.2.1.3
   Aminoacetaldehyde + H2O + NAD+ <=> Glycine + 2 H+ + NADH  (cytosol)
   Genes: ERR2221177.contigs.RAST.CDS.1368

2. acetate kinase (ACKr), EC 2.7.2.1
   Acetate + ATP <=> Acetyl phosphate + ADP  (cytosol)
   Genes: ERR2221177.contigs.RAST.CDS.938

3. phosphotransacetylase (PTAr), EC 2.3.1.8
   Acetyl-CoA + phosphate <=> Acetyl phosphate + CoA  (cytosol)
   Genes: ERR2221177.contigs.RAST.CDS.2026

4. alcohol dehydrogenase (glycerol) (ALCD19), EC 1.1.1.1
   D-Glyceraldehyde + H+ + NADH <=> Glycerol + NAD+  (cytosol)
   Genes: ERR2221177.contigs.RAST.CDS.566 or ERR2221177.contigs.RAST.CDS.2165

5. alcohol dehydrogenase (butanol) (ALCD4), EC 1.1.1.-
   butanol + NAD+ <=> Butanal + H+ + NADH  (cytosol)
   Genes: unknown gene and ERR2221177.contigs.RAST.CDS.1683

6. L-Lactate dehydrogenase, irreversible (L_LACD)
   2 Ferricytochrome c + L-lactate => 2 Ferrocytochrome C + 2 H+ + Pyruvate  (cytosol)
   Genes: ERR2221177.contigs.RAST.CDS.2200 or ERR2221177.contigs.RAST.CDS.2969

7. D-Lactate Dehydrogenase (LDH_D), EC 1.1.1.28
   D-lactate + NAD+ <=> H+ + NADH + Pyruvate  (cytosol)
   Genes: ERR2221177.contigs.RAST.CDS.2305

8. pyruvate formate lyase (PFL), EC 2.3.1.54
   CoA + Pyruvate => Acetyl-CoA + Formate  (cytosol)
   Genes: ERR2221177.contigs.RAST.CDS.2622 or ERR2221177.contigs.RAST.CDS.2624

9. Acetyl-CoA:carbon-dioxide ligase (ADP-forming) (ACCOACL), EC 6.4.1.2
   Acetyl-CoA + Carboxybiotin-carboxyl-carrier protein => Holocarboxylase (biotin covalent bound to Lys residue of apoC) + Malonyl-CoA  (cytosol)
   Genes: ERR2221177.contigs.RAST.CDS.2822 and ERR2221177.contigs.RAST.CDS.2821

10. Pyruvate-flavodoxin oxidoreductase (EC 1.2.7.-) (POR4), EC 1.2.7.1
   Acetyl-CoA + CO2 + Reduced ferredoxin <=> CoA + Oxidized ferredoxin + H+ + Pyruvate  (cytosol)
   Genes: ERR2221177.contigs.RAST.CDS.1928

11. L-Lactate dehydrogenase (ubiquinone) (L_LACD2), EC 1.1.2.3
   L-lactate + Ubiquinone-8 => Pyruvate + Ubiquinol-8  (cytosol)
   Genes: ERR2221177.contigs.RAST.CDS.2200 or ERR2221177.contigs.RAST.CDS.2969

12. L-Lactate dehydrogenase (menaquinone) (L_LACD3), EC 1.1.2.3
   L-lactate + Menaquinone 8 => Menaquinol 8 + Pyruvate  (cytosol)
   Genes: ERR2221177.contigs.RAST.CDS.2969 or ERR2221177.contigs.RAST.CDS.2200

13. Malic Enzyme (NADP) (ME2), EC 1.1.1.40
   L-malate + NADP+ => CO2 + NADPH + Pyruvate  (cytosol)
   Genes: ERR2221177.contigs.RAST.CDS.1491

14. Methylglyoxal Synthase (MGSA), EC 4.2.3.3
   Dihydroxyacetone phosphate => methylglyoxal + phosphate  (cytosol)
   Genes: ERR2221177.contigs.RAST.CDS.744

15. Lactoylglutathione Lyase (LGTHL), EC 4.4.1.5
   Reduced glutathione + methylglyoxal => (R)-S-lactoylglutathionate(1-)  (cytosol)
   Genes: ERR2221177.contigs.RAST.CDS.1883

16. Hydroxyacylglutathione Hydrolase (GLYOX), EC 3.1.2.6
   H2O + (R)-S-lactoylglutathionate(1-) => Reduced glutathione + H+ + D-lactate  (cytosol)
   Genes: ERR2221177.contigs.RAST.CDS.2707

17. D-Lactate dehydrogenase irreversible (D_LACD), EC 1.1.2.4, 1.1.2.5
   2 Ferricytochrome c + D-lactate => 2 Ferrocytochrome C + 2 H+ + Pyruvate  (cytosol)
   Genes: ERR2221177.contigs.RAST.CDS.2305

18. D-lactate dehydrogenase (LDH_D2), EC 1.1.2.4
   D-lactate + Ubiquinone-8 => Pyruvate + Ubiquinol-8  (cytosol)
   Genes: ERR2221177.contigs.RAST.CDS.2305